Porphyrin and chlorophyll metabolism in Legionella pneumophila (strain Paris)
Subsystem of Path2Models BMID000000140605, a genome-scale metabolic model of Legionella pneumophila (strain Paris). It holds 15 reactions and 14 genes.
The model assigns no subsystems; reactions are grouped by the KEGG pathway of their KEGG reaction, so a group may be only a fragment of its pathway. Arrows are two-way because the pipeline did not curate directions.

1. protoheme IX farnesyltransferase, EC 2.5.1.-
   H2O + heme b + Farnesyl diphosphate <=> diphosphate(3-) + ferroheme o  (intracellular)
   Genes: lpp0479

2. R07412
   ferroheme o <=> heme a  (intracellular)
   Genes: lpp0478

3. L-glutamate:tRNA(Glu) ligase (AMP-forming), EC 6.1.1.17, 6.1.1.24
   ATP + L-glutamate + tRNA(Glu) <=> diphosphate(3-) + AMP + L-glutamyl-tRNA(Glu)  (intracellular)
   Genes: lpp1886

4. L-glutamate-semialdehyde: NADP+ oxidoreductase(L-glutamyl-tRNA(Glu)-forming), EC 1.2.1.70
   H(+) + NADPH + L-glutamyl-tRNA(Glu) <=> (S)-4-amino-5-oxopentanoic acid zwitterion + NADP(+) + tRNA(Glu)  (intracellular)
   Genes: lpp2283

5. (S)-4-Amino-5-oxopentanoate 4,5-aminomutase, EC 5.4.3.8
   5-aminolevulinate <=> (S)-4-amino-5-oxopentanoic acid zwitterion  (intracellular)
   Genes: lpp1491

6. protoheme ferro-lyase (protoporphyrin-forming), EC 4.99.1.1
   2 H(+) + heme b <=> Fe(2+) + Protoporphyrin  (intracellular)
   Genes: lpp0492

7. S-adenosyl-L-methionine:uroporphyrin-III C-methyltransferase, EC 2.1.1.107
   H(+) + 2 S-adenosyl-L-homocysteine + dihydrosirohydrochlorin <=> 2 S-adenosyl-L-methionine + uroporphyrinogen III(8-)  (intracellular)
   Genes: lpp2793

8. coproporphyrinogen-III:S-adenosyl-L-methionine oxidoreductase(decarboxylating), EC 1.3.99.22
   2 CO(2) + 2 5'-deoxyadenosine + protoporphyrinogen(2-) + 2 L-methionine zwitterion <=> 2 S-adenosyl-L-methionine + coproporphyrinogen III(4-)  (intracellular)
   Genes: lpp2303 or lpp1223

9. Coproporphyrinogen:oxygen oxidoreductase(decarboxylating), EC 1.3.3.3
   2 H(+) + dioxygen + coproporphyrinogen III(4-) <=> 2 CO(2) + 2 H2O + protoporphyrinogen(2-)  (intracellular)
   Genes: lpp1223 or lpp2303

10. Uroporphyrinogen-III carboxy-lyase, EC 4.1.1.37
   4 H(+) + uroporphyrinogen III(8-) <=> 4 CO(2) + coproporphyrinogen III(4-)  (intracellular)
   Genes: lpp2010

11. Uroporphyrinogen I carboxy-lyase, EC 4.1.1.37
   4 H(+) + uroporphyrinogen I <=> 4 CO(2) + coproporphyrinogen I  (intracellular)
   Genes: lpp2010

12. Hydroxymethylbilane hydro-lyase(cyclizing), EC 4.2.1.75
   H2O + uroporphyrinogen III(8-) <=> preuroporphyrinogen(8-)  (intracellular)
   Genes: lpp2792

13. porphobilinogen:(4-[2-carboxyethyl]-3-[carboxymethyl]pyrrol-2-yl)methyltransferase (hydrolysing), EC 2.5.1.61, 4.2.1.24, 4.3.1.8
   H2O + 4 porphobilinogen(1-) <=> 4 NH4(+) + preuroporphyrinogen(8-)  (intracellular)
   Genes: lpp2791

14. 5-aminolevulinate hydro-lyase (adding 5-aminolevulinate and cyclizing; porphobilinogen-forming), EC 4.2.1.24
   H(+) + 2 H2O + porphobilinogen(1-) <=> 2 5-aminolevulinate  (intracellular)
   Genes: lpp1771

15. Hemoglobin:oxygen oxidoreductase (alpha-methylene-oxydizing, hydroxylating), EC 1.14.99.3
   Fe(3+) + 3 H2O + carbon monoxide(1+) + biliverdin(2-) + FAD + globin <=> FADH2 + 3 dioxygen + hemoglobin  (intracellular)
   Genes: lpp0288